One subsystem of Path2Models BMID000000140249, a genome-scale metabolic model of Granulicella mallensis (strain ATCC BAA-1857 / DSM 23137 / MP5ACTX8): 24 reactions and 32 genes.
The model assigns no subsystems; reactions are grouped by the KEGG pathway of their KEGG reaction, so a group may be only a fragment of its pathway. Arrows are two-way because the pipeline did not curate directions.

1. selenophosphate:L-seryl-tRNASec selenium transferase, EC 2.9.1.1
   H(+) + phosphate + L-selenocysteinyl-tRNA(Sec) <=> selenophosphate + L-seryl-tRNA(Sec)  (intracellular)
   Genes: AciX8_3466 or AciX8_3473
   KEGG R08219

2. L-serine:tRNASec ligase (AMP-forming), EC 6.1.1.11
   H(+) + ATP + L-serine + tRNA(Sec) <=> diphosphate(3-) + AMP + L-seryl-tRNA(Sec)  (intracellular)
   Genes: AciX8_1540
   KEGG R08218

3. L-glutamate:tRNA(Glu) ligase (AMP-forming), EC 6.1.1.17, 6.1.1.24
   ATP + L-glutamate + tRNA(Glu) <=> diphosphate(3-) + AMP + L-glutamyl-tRNA(Glu)  (intracellular)
   Genes: AciX8_3915 or AciX8_4509
   KEGG R05578

4. Glu-tRNA(Gln):L-glutamine amido-ligase(ADP-forming), EC 6.3.5.7
   H2O + ATP + L-glutamine zwitterion + L-glutamyl-tRNA(Glu) <=> 2 H(+) + ADP + L-glutamate + Gln-tRNA(Gln) + phosphate  (intracellular)
   Genes: AciX8_0441 or AciX8_1442 or AciX8_1445 or AciX8_1991 or AciX8_4129 or AciX8_4130 or AciX8_4522
   KEGG R03905

5. Asp-tRNA(Asn):L-glutamine amido-ligase (ADP-forming), EC 6.3.5.6
   H2O + ATP + L-glutamine zwitterion + L-aspartyl-tRNA(Asn) <=> 2 H(+) + ADP + L-glutamate + Asn-tRNA(Asn) + phosphate  (intracellular)
   Genes: AciX8_0441 or AciX8_1442 or AciX8_1445 or AciX8_1991 or AciX8_4129 or AciX8_4130 or AciX8_4522
   KEGG R04212

6. L-Asparagine:tRNA(Asn) ligase (AMP-forming), EC 6.1.1.22
   H(+) + diphosphate(3-) + AMP + Asn-tRNA(Asn) <=> L-asparagine zwitterion + ATP + tRNA(Asn)  (intracellular)
   Genes: AciX8_0058
   KEGG R03648

7. L-Isoleucine:tRNA(Ile) ligase (AMP-forming), EC 6.1.1.5
   H(+) + diphosphate(3-) + AMP + L-isoleucyl-tRNA(Ile) <=> L-isoleucine zwitterion + ATP + tRNA(Ile)  (intracellular)
   Genes: AciX8_2410
   KEGG R03656

8. L-Histidine:tRNA(His) ligase (AMP-forming), EC 6.1.1.21
   H(+) + diphosphate(3-) + AMP + L-histidyl-tRNA(His) <=> L-histidine zwitterion + ATP + tRNA(His)  (intracellular)
   Genes: AciX8_4495
   KEGG R03655

9. L-Phenylalanine:tRNA(Ala) ligase (AMP-forming), EC 6.1.1.20
   H(+) + diphosphate(3-) + AMP + L-phenylalanyl-tRNA(Phe) <=> ATP + tRNA(Phe) + L-phenylalanine  (intracellular)
   Genes: AciX8_0395 or AciX8_0397
   KEGG R03660

10. L-Arginine:tRNA(Arg) ligase (AMP-forming), EC 6.1.1.19
   2 H(+) + diphosphate(3-) + AMP + Arg-tRNA(Arg) <=> ATP + L-argininium(1+) + tRNA(Arg)  (intracellular)
   Genes: AciX8_1779
   KEGG R03646

11. L-Cysteine:tRNA(Cys) ligase (AMP-forming), EC 6.1.1.16
   H(+) + ATP + L-cysteine zwitterion + tRNA(Cys) <=> diphosphate(3-) + AMP + L-cysteinyl-tRNA(Cys)  (intracellular)
   Genes: AciX8_4512
   KEGG R03650

12. glycine:tRNA(Gly) ligase (AMP-forming), EC 6.1.1.14
   H(+) + diphosphate(3-) + AMP + glycyl-tRNA(Gly) <=> glycine + ATP + tRNA(Gly)  (intracellular)
   Genes: AciX8_1899 or AciX8_1900
   KEGG R03654

13. L-Aspartate:tRNA(Asp) ligase (AMP-forming), EC 6.1.1.12, 6.1.1.23
   ATP + L-aspartate(1-) + tRNA(Asp) <=> diphosphate(3-) + AMP + L-aspartyl-tRNA(Asn)  (intracellular)
   Genes: AciX8_4497
   KEGG R05577

14. L-Serine:tRNA(Ser) ligase (AMP-forming), EC 6.1.1.11
   H(+) + diphosphate(3-) + AMP + L-seryl-tRNA(Ser) <=> ATP + L-serine + tRNA(Ser)  (intracellular)
   Genes: AciX8_1540
   KEGG R03662

15. L-Methionine:tRNAMet ligase (AMP-forming), EC 6.1.1.10
   H(+) + diphosphate(3-) + AMP + Met-tRNA(Met) <=> ATP + L-methionine zwitterion + tRNA(Met)  (intracellular)
   Genes: AciX8_3386
   KEGG R03659

16. L-Valine:tRNAVal ligase (AMP-forming), EC 6.1.1.9
   H(+) + diphosphate(3-) + AMP + L-valyl-tRNA(Val) <=> L-valine zwitterion + ATP + tRNA(Val)  (intracellular)
   Genes: AciX8_4625
   KEGG R03665

17. L-Alanine:tRNA(Ala) ligase (AMP-forming), EC 6.1.1.7
   H(+) + diphosphate(3-) + AMP + Ala-tRNA(Ala) <=> ATP + L-alanine zwitterion + tRNA(Ala)  (intracellular)
   Genes: AciX8_3795
   KEGG R03038

18. L-Lysine:tRNALys ligase (AMP-forming), EC 6.1.1.6
   H(+) + ATP + L-lysinium(1+) + MNXM95609 <=> diphosphate(3-) + AMP + L-lysyl-tRNA(Lys)  (intracellular)
   Genes: AciX8_1376
   KEGG R03658

19. L-Leucine:tRNA(Leu) ligase (AMP-forming), EC 6.1.1.4
   H(+) + diphosphate(3-) + AMP + Leu-tRNA(Leu) <=> L-leucine zwitterion + ATP + tRNA(Leu)  (intracellular)
   Genes: AciX8_4158
   KEGG R03657

20. L-Threonine:tRNA(Thr) ligase (AMP-forming), EC 6.1.1.3
   H(+) + diphosphate(3-) + AMP + L-threonyl-tRNA(Thr) <=> L-threonine zwitterion + ATP + tRNA(Thr)  (intracellular)
   Genes: AciX8_4895
   KEGG R03663

21. L-Tryptophan -tRNA(Trp) ligase (AMP-forming), EC 6.1.1.2
   H(+) + diphosphate(3-) + AMP + L-tryptophyl-tRNA(Trp) <=> ATP + tRNA(Trp) + L-tryptophan zwitterion  (intracellular)
   Genes: AciX8_4539
   KEGG R03664

22. L-Tyrosine:tRNA(Tyr) ligase (AMP-forming), EC 6.1.1.1
   H(+) + diphosphate(3-) + AMP + L-tyrosyl-tRNA(Tyr) <=> ATP + L-tyrosine zwitterion + tRNA(Tyr)  (intracellular)
   Genes: AciX8_0359
   KEGG R02918

23. L-proline:tRNA(Pro) ligase (AMP-forming), EC 6.1.1.15
   H(+) + diphosphate(3-) + AMP + L-prolyl-tRNA(Pro) <=> L-proline + ATP + tRNA(Pro)  (intracellular)
   Genes: AciX8_3920
   KEGG R03661

24. 10-Formyltetrahydrofolate:L-methionyl-tRNA N-formyltransferase, EC 2.1.2.9
   (6S)-5,6,7,8-tetrahydrofolate + N-formylmethionyl-tRNA(fMet) <=> 10-formyltetrahydrofolate(2-) + Met-tRNA(Met)  (intracellular)
   Genes: AciX8_2018
   KEGG R03940

Genes: AciX8_3466, AciX8_3473, AciX8_2018, AciX8_3915, AciX8_4509, AciX8_2410, AciX8_0058, AciX8_4495, AciX8_0395, AciX8_0397, AciX8_1779, AciX8_4512, AciX8_1899, AciX8_1900, AciX8_4497, AciX8_1540, AciX8_3386, AciX8_4625, AciX8_3795, AciX8_1376, AciX8_4158, AciX8_4895, AciX8_4539, AciX8_0359, AciX8_3920, AciX8_0441, AciX8_1442, AciX8_1445, AciX8_1991, AciX8_4129, AciX8_4130, AciX8_4522

Subsystem: Aminoacyl-tRNA biosynthesis